Water-water cycle in an organism or community that the file does not name (part 177 of 206)
Subsystem of Model Exported from COBRA Toolbox (emilpaulitz/PCM), a genome-scale metabolic model of an organism or community that the file does not name. It holds 4779 reactions and 70 genes.

4083. photosystem II, EC 1.10.3.9
   2 H2O, water [chloroplast] + 4 H+, proton [chloroplast] + 4 Photon [chloroplast] + 2 Plastoquinone-9 [chloroplast] + 0.00847227 prot_G00024 [chloroplast] + 0.00585607 prot_G00137 [chloroplast] + 0.00852701 prot_G00232 [chloroplast] + 0.0043989 prot_G00284 [chloroplast] + 0.00411388 prot_G00503 [chloroplast] + 0.00354605 prot_G00579 [chloroplast] + 0.0105973 prot_G00800 [chloroplast] + 0.00334461 prot_G00816 [chloroplast] + 0.00747528 prot_G01199 [chloroplast] + 0.0266649 prot_G01619 [chloroplast] + 0.0170967 prot_G01639 [chloroplast] + 0.0118793 prot_G01726 [chloroplast] + 0.0033811 prot_G01740 [chloroplast] + 0.0144323 prot_P56761 [chloroplast] + 0.00342562 prot_P56779 [chloroplast] + 0.00150243 prot_P56781 [chloroplast] + 0.0025454 prot_P56782 [chloroplast] + 0.00239724 prot_P56790 [chloroplast] + 0.00163125 prot_P60129 [chloroplast] + 0.00139477 prot_P61839 [chloroplast] + 0.00161446 prot_P62095 [chloroplast] + 0.00152104 prot_P62100 [chloroplast] + 0.00138054 prot_P62109 [chloroplast] + 0.00172321 prot_P62113 [chloroplast] => O2, oxygen [chloroplast] + 4 H+, proton [thylakoidLumen] + 2 Plastoquinol-9 [chloroplast]
   Genes: ATTanz_1_CG10040 and ATTanz_1_CG10500 and ATTanz_1_CG10930 and ATTanz_1_CG11160 and ATTanz_1_1G15490 and ATTanz_1_1G42390 and ATTanz_1_1G59910 and ATTanz_1_1G70640 and ATTanz_1_2G14190 and ATTanz_1_2G29960 and ATTanz_1_3G30260 and ATTanz_1_3G46540 and ATTanz_1_4G14150 and AtCg00070 and AtCg00080 and AtCg00220 and AtCg00270 and AtCg00300 and AtCg00550 and AtCg00560 and AtCg00570 and AtCg00580 and AtCg00690 and AtCg00700

4084. photosystem II, EC 1.10.3.9
   2 H2O, water [chloroplast] + 4 H+, proton [chloroplast] + 4 Photon [chloroplast] + 2 Plastoquinone-9 [chloroplast] + 0.00847227 prot_G00024 [chloroplast] + 0.00585607 prot_G00137 [chloroplast] + 0.00852701 prot_G00232 [chloroplast] + 0.0043989 prot_G00284 [chloroplast] + 0.00411388 prot_G00503 [chloroplast] + 0.00354605 prot_G00579 [chloroplast] + 0.0105973 prot_G00800 [chloroplast] + 0.00334461 prot_G00816 [chloroplast] + 0.00747528 prot_G01199 [chloroplast] + 0.0162694 prot_G01576 [chloroplast] + 0.0266649 prot_G01619 [chloroplast] + 0.0118793 prot_G01726 [chloroplast] + 0.0033811 prot_G01765 [chloroplast] + 0.0144323 prot_P56761 [chloroplast] + 0.00342562 prot_P56779 [chloroplast] + 0.00150243 prot_P56781 [chloroplast] + 0.0025454 prot_P56782 [chloroplast] + 0.00239724 prot_P56790 [chloroplast] + 0.00163125 prot_P60129 [chloroplast] + 0.00139477 prot_P61839 [chloroplast] + 0.00161446 prot_P62095 [chloroplast] + 0.00152104 prot_P62100 [chloroplast] + 0.00138054 prot_P62109 [chloroplast] + 0.00172321 prot_P62113 [chloroplast] => O2, oxygen [chloroplast] + 4 H+, proton [thylakoidLumen] + 2 Plastoquinol-9 [chloroplast]
   Genes: ATTanz_1_CG10040 and ATTanz_1_CG10500 and ATTanz_1_CG10730 and ATTanz_1_CG11360 and ATTanz_1_1G15490 and ATTanz_1_1G42390 and ATTanz_1_1G59910 and ATTanz_1_1G70640 and ATTanz_1_2G14190 and ATTanz_1_2G29960 and ATTanz_1_3G30260 and ATTanz_1_3G46540 and ATTanz_1_4G14150 and AtCg00070 and AtCg00080 and AtCg00220 and AtCg00270 and AtCg00300 and AtCg00550 and AtCg00560 and AtCg00570 and AtCg00580 and AtCg00690 and AtCg00700

4085. photosystem II, EC 1.10.3.9
   2 H2O, water [chloroplast] + 4 H+, proton [chloroplast] + 4 Photon [chloroplast] + 2 Plastoquinone-9 [chloroplast] + 0.00847227 prot_G00024 [chloroplast] + 0.00585607 prot_G00137 [chloroplast] + 0.00852701 prot_G00232 [chloroplast] + 0.0043989 prot_G00284 [chloroplast] + 0.00411388 prot_G00503 [chloroplast] + 0.00354605 prot_G00579 [chloroplast] + 0.0105973 prot_G00800 [chloroplast] + 0.00334461 prot_G00816 [chloroplast] + 0.00747528 prot_G01199 [chloroplast] + 0.0033811 prot_G01568 [chloroplast] + 0.0162694 prot_G01576 [chloroplast] + 0.0106965 prot_G01588 [chloroplast] + 0.0266649 prot_G01696 [chloroplast] + 0.0144323 prot_P56761 [chloroplast] + 0.00342562 prot_P56779 [chloroplast] + 0.00150243 prot_P56781 [chloroplast] + 0.0025454 prot_P56782 [chloroplast] + 0.00239724 prot_P56790 [chloroplast] + 0.00163125 prot_P60129 [chloroplast] + 0.00139477 prot_P61839 [chloroplast] + 0.00161446 prot_P62095 [chloroplast] + 0.00152104 prot_P62100 [chloroplast] + 0.00138054 prot_P62109 [chloroplast] + 0.00172321 prot_P62113 [chloroplast] => O2, oxygen [chloroplast] + 4 H+, proton [thylakoidLumen] + 2 Plastoquinol-9 [chloroplast]
   Genes: ATTanz_1_CG10360 and ATTanz_1_CG10590 and ATTanz_1_CG10730 and ATTanz_1_CG10940 and ATTanz_1_1G15490 and ATTanz_1_1G42390 and ATTanz_1_1G59910 and ATTanz_1_1G70640 and ATTanz_1_2G14190 and ATTanz_1_2G29960 and ATTanz_1_3G30260 and ATTanz_1_3G46540 and ATTanz_1_4G14150 and AtCg00070 and AtCg00080 and AtCg00220 and AtCg00270 and AtCg00300 and AtCg00550 and AtCg00560 and AtCg00570 and AtCg00580 and AtCg00690 and AtCg00700

4086. photosystem II, EC 1.10.3.9
   2 H2O, water [chloroplast] + 4 H+, proton [chloroplast] + 4 Photon [chloroplast] + 2 Plastoquinone-9 [chloroplast] + 0.00847227 prot_G00024 [chloroplast] + 0.00585607 prot_G00137 [chloroplast] + 0.00852701 prot_G00232 [chloroplast] + 0.0043989 prot_G00284 [chloroplast] + 0.00411388 prot_G00503 [chloroplast] + 0.00354605 prot_G00579 [chloroplast] + 0.0105973 prot_G00800 [chloroplast] + 0.00334461 prot_G00816 [chloroplast] + 0.00747528 prot_G01199 [chloroplast] + 0.0162694 prot_G01576 [chloroplast] + 0.0118793 prot_G01589 [chloroplast] + 0.0033811 prot_G01740 [chloroplast] + 0.014829 prot_G01779 [chloroplast] + 0.0144323 prot_P56761 [chloroplast] + 0.00342562 prot_P56779 [chloroplast] + 0.00150243 prot_P56781 [chloroplast] + 0.0025454 prot_P56782 [chloroplast] + 0.00239724 prot_P56790 [chloroplast] + 0.00163125 prot_P60129 [chloroplast] + 0.00139477 prot_P61839 [chloroplast] + 0.00161446 prot_P62095 [chloroplast] + 0.00152104 prot_P62100 [chloroplast] + 0.00138054 prot_P62109 [chloroplast] + 0.00172321 prot_P62113 [chloroplast] => O2, oxygen [chloroplast] + 4 H+, proton [thylakoidLumen] + 2 Plastoquinol-9 [chloroplast]
   Genes: ATTanz_1_CG10300 and ATTanz_1_CG10430 and ATTanz_1_CG10730 and ATTanz_1_CG11160 and ATTanz_1_1G15490 and ATTanz_1_1G42390 and ATTanz_1_1G59910 and ATTanz_1_1G70640 and ATTanz_1_2G14190 and ATTanz_1_2G29960 and ATTanz_1_3G30260 and ATTanz_1_3G46540 and ATTanz_1_4G14150 and AtCg00070 and AtCg00080 and AtCg00220 and AtCg00270 and AtCg00300 and AtCg00550 and AtCg00560 and AtCg00570 and AtCg00580 and AtCg00690 and AtCg00700

4087. photosystem II, EC 1.10.3.9
   2 H2O, water [chloroplast] + 4 H+, proton [chloroplast] + 4 Photon [chloroplast] + 2 Plastoquinone-9 [chloroplast] + 0.00847227 prot_G00024 [chloroplast] + 0.00585607 prot_G00137 [chloroplast] + 0.00852701 prot_G00232 [chloroplast] + 0.0043989 prot_G00284 [chloroplast] + 0.00411388 prot_G00503 [chloroplast] + 0.00354605 prot_G00579 [chloroplast] + 0.0105973 prot_G00800 [chloroplast] + 0.00334461 prot_G00816 [chloroplast] + 0.00747528 prot_G01199 [chloroplast] + 0.0162694 prot_G01576 [chloroplast] + 0.0266649 prot_G01698 [chloroplast] + 0.0118793 prot_G01706 [chloroplast] + 0.0033811 prot_G01740 [chloroplast] + 0.0144323 prot_P56761 [chloroplast] + 0.00342562 prot_P56779 [chloroplast] + 0.00150243 prot_P56781 [chloroplast] + 0.0025454 prot_P56782 [chloroplast] + 0.00239724 prot_P56790 [chloroplast] + 0.00163125 prot_P60129 [chloroplast] + 0.00139477 prot_P61839 [chloroplast] + 0.00161446 prot_P62095 [chloroplast] + 0.00152104 prot_P62100 [chloroplast] + 0.00138054 prot_P62109 [chloroplast] + 0.00172321 prot_P62113 [chloroplast] => O2, oxygen [chloroplast] + 4 H+, proton [thylakoidLumen] + 2 Plastoquinol-9 [chloroplast]
   Genes: ATTanz_1_CG10190 and ATTanz_1_CG10540 and ATTanz_1_CG10730 and ATTanz_1_CG11160 and ATTanz_1_1G15490 and ATTanz_1_1G42390 and ATTanz_1_1G59910 and ATTanz_1_1G70640 and ATTanz_1_2G14190 and ATTanz_1_2G29960 and ATTanz_1_3G30260 and ATTanz_1_3G46540 and ATTanz_1_4G14150 and AtCg00070 and AtCg00080 and AtCg00220 and AtCg00270 and AtCg00300 and AtCg00550 and AtCg00560 and AtCg00570 and AtCg00580 and AtCg00690 and AtCg00700

4088. photosystem II, EC 1.10.3.9
   2 H2O, water [chloroplast] + 4 H+, proton [chloroplast] + 4 Photon [chloroplast] + 2 Plastoquinone-9 [chloroplast] + 0.00847227 prot_G00024 [chloroplast] + 0.00585607 prot_G00137 [chloroplast] + 0.00852701 prot_G00232 [chloroplast] + 0.0043989 prot_G00284 [chloroplast] + 0.00411388 prot_G00503 [chloroplast] + 0.00354605 prot_G00579 [chloroplast] + 0.0105973 prot_G00800 [chloroplast] + 0.00334461 prot_G00816 [chloroplast] + 0.00747528 prot_G01199 [chloroplast] + 0.0033811 prot_G01568 [chloroplast] + 0.0118793 prot_G01575 [chloroplast] + 0.0170967 prot_G01601 [chloroplast] + 0.0266649 prot_G01698 [chloroplast] + 0.0144323 prot_P56761 [chloroplast] + 0.00342562 prot_P56779 [chloroplast] + 0.00150243 prot_P56781 [chloroplast] + 0.0025454 prot_P56782 [chloroplast] + 0.00239724 prot_P56790 [chloroplast] + 0.00163125 prot_P60129 [chloroplast] + 0.00139477 prot_P61839 [chloroplast] + 0.00161446 prot_P62095 [chloroplast] + 0.00152104 prot_P62100 [chloroplast] + 0.00138054 prot_P62109 [chloroplast] + 0.00172321 prot_P62113 [chloroplast] => O2, oxygen [chloroplast] + 4 H+, proton [thylakoidLumen] + 2 Plastoquinol-9 [chloroplast]
   Genes: ATTanz_1_CG10110 and ATTanz_1_CG10540 and ATTanz_1_CG10940 and ATTanz_1_CG11030 and ATTanz_1_1G15490 and ATTanz_1_1G42390 and ATTanz_1_1G59910 and ATTanz_1_1G70640 and ATTanz_1_2G14190 and ATTanz_1_2G29960 and ATTanz_1_3G30260 and ATTanz_1_3G46540 and ATTanz_1_4G14150 and AtCg00070 and AtCg00080 and AtCg00220 and AtCg00270 and AtCg00300 and AtCg00550 and AtCg00560 and AtCg00570 and AtCg00580 and AtCg00690 and AtCg00700

4089. photosystem II, EC 1.10.3.9
   2 H2O, water [chloroplast] + 4 H+, proton [chloroplast] + 4 Photon [chloroplast] + 2 Plastoquinone-9 [chloroplast] + 0.00847227 prot_G00024 [chloroplast] + 0.00585607 prot_G00137 [chloroplast] + 0.00852701 prot_G00232 [chloroplast] + 0.0043989 prot_G00284 [chloroplast] + 0.00411388 prot_G00503 [chloroplast] + 0.00354605 prot_G00579 [chloroplast] + 0.0105973 prot_G00800 [chloroplast] + 0.00334461 prot_G00816 [chloroplast] + 0.00747528 prot_G01199 [chloroplast] + 0.0118793 prot_G01575 [chloroplast] + 0.0033811 prot_G01636 [chloroplast] + 0.0170967 prot_G01639 [chloroplast] + 0.0266649 prot_G01698 [chloroplast] + 0.0144323 prot_P56761 [chloroplast] + 0.00342562 prot_P56779 [chloroplast] + 0.00150243 prot_P56781 [chloroplast] + 0.0025454 prot_P56782 [chloroplast] + 0.00239724 prot_P56790 [chloroplast] + 0.00163125 prot_P60129 [chloroplast] + 0.00139477 prot_P61839 [chloroplast] + 0.00161446 prot_P62095 [chloroplast] + 0.00152104 prot_P62100 [chloroplast] + 0.00138054 prot_P62109 [chloroplast] + 0.00172321 prot_P62113 [chloroplast] => O2, oxygen [chloroplast] + 4 H+, proton [thylakoidLumen] + 2 Plastoquinol-9 [chloroplast]
   Genes: ATTanz_1_CG10110 and ATTanz_1_CG10540 and ATTanz_1_CG10930 and ATTanz_1_CG11040 and ATTanz_1_1G15490 and ATTanz_1_1G42390 and ATTanz_1_1G59910 and ATTanz_1_1G70640 and ATTanz_1_2G14190 and ATTanz_1_2G29960 and ATTanz_1_3G30260 and ATTanz_1_3G46540 and ATTanz_1_4G14150 and AtCg00070 and AtCg00080 and AtCg00220 and AtCg00270 and AtCg00300 and AtCg00550 and AtCg00560 and AtCg00570 and AtCg00580 and AtCg00690 and AtCg00700

4090. photosystem II, EC 1.10.3.9
   2 H2O, water [chloroplast] + 4 H+, proton [chloroplast] + 4 Photon [chloroplast] + 2 Plastoquinone-9 [chloroplast] + 0.00847227 prot_G00024 [chloroplast] + 0.00585607 prot_G00137 [chloroplast] + 0.00852701 prot_G00232 [chloroplast] + 0.0043989 prot_G00284 [chloroplast] + 0.00411388 prot_G00503 [chloroplast] + 0.00354605 prot_G00579 [chloroplast] + 0.00334461 prot_G00816 [chloroplast] + 0.00721216 prot_G01079 [chloroplast] + 0.0106338 prot_G01365 [chloroplast] + 0.0118793 prot_G01575 [chloroplast] + 0.0266649 prot_G01619 [chloroplast] + 0.0170967 prot_G01673 [chloroplast] + 0.0033811 prot_G01722 [chloroplast] + 0.0144323 prot_P56761 [chloroplast] + 0.00342562 prot_P56779 [chloroplast] + 0.00150243 prot_P56781 [chloroplast] + 0.0025454 prot_P56782 [chloroplast] + 0.00239724 prot_P56790 [chloroplast] + 0.00163125 prot_P60129 [chloroplast] + 0.00139477 prot_P61839 [chloroplast] + 0.00161446 prot_P62095 [chloroplast] + 0.00152104 prot_P62100 [chloroplast] + 0.00138054 prot_P62109 [chloroplast] + 0.00172321 prot_P62113 [chloroplast] => O2, oxygen [chloroplast] + 4 H+, proton [thylakoidLumen] + 2 Plastoquinol-9 [chloroplast]
   Genes: ATTanz_1_CG10110 and ATTanz_1_CG10500 and ATTanz_1_CG11250 and ATTanz_1_CG11460 and ATTanz_1_1G15490 and ATTanz_1_1G42390 and ATTanz_1_1G59910 and ATTanz_1_1G70640 and ATTanz_1_2G14190 and ATTanz_1_2G29960 and ATTanz_1_3G30260 and ATTanz_1_4G28350 and ATTanz_1_5G66040 and AtCg00070 and AtCg00080 and AtCg00220 and AtCg00270 and AtCg00300 and AtCg00550 and AtCg00560 and AtCg00570 and AtCg00580 and AtCg00690 and AtCg00700

4091. photosystem II, EC 1.10.3.9
   2 H2O, water [chloroplast] + 4 H+, proton [chloroplast] + 4 Photon [chloroplast] + 2 Plastoquinone-9 [chloroplast] + 0.00847227 prot_G00024 [chloroplast] + 0.00585607 prot_G00137 [chloroplast] + 0.00852701 prot_G00232 [chloroplast] + 0.0043989 prot_G00284 [chloroplast] + 0.00411388 prot_G00503 [chloroplast] + 0.00354605 prot_G00579 [chloroplast] + 0.0105973 prot_G00800 [chloroplast] + 0.00334461 prot_G00816 [chloroplast] + 0.00747528 prot_G01199 [chloroplast] + 0.0162694 prot_G01576 [chloroplast] + 0.0033811 prot_G01664 [chloroplast] + 0.0266649 prot_G01696 [chloroplast] + 0.0118793 prot_G01726 [chloroplast] + 0.0144323 prot_P56761 [chloroplast] + 0.00342562 prot_P56779 [chloroplast] + 0.00150243 prot_P56781 [chloroplast] + 0.0025454 prot_P56782 [chloroplast] + 0.00239724 prot_P56790 [chloroplast] + 0.00163125 prot_P60129 [chloroplast] + 0.00139477 prot_P61839 [chloroplast] + 0.00161446 prot_P62095 [chloroplast] + 0.00152104 prot_P62100 [chloroplast] + 0.00138054 prot_P62109 [chloroplast] + 0.00172321 prot_P62113 [chloroplast] => O2, oxygen [chloroplast] + 4 H+, proton [thylakoidLumen] + 2 Plastoquinol-9 [chloroplast]
   Genes: ATTanz_1_CG10040 and ATTanz_1_CG10590 and ATTanz_1_CG10730 and ATTanz_1_CG11260 and ATTanz_1_1G15490 and ATTanz_1_1G42390 and ATTanz_1_1G59910 and ATTanz_1_1G70640 and ATTanz_1_2G14190 and ATTanz_1_2G29960 and ATTanz_1_3G30260 and ATTanz_1_3G46540 and ATTanz_1_4G14150 and AtCg00070 and AtCg00080 and AtCg00220 and AtCg00270 and AtCg00300 and AtCg00550 and AtCg00560 and AtCg00570 and AtCg00580 and AtCg00690 and AtCg00700

4092. photosystem II, EC 1.10.3.9
   2 H2O, water [chloroplast] + 4 H+, proton [chloroplast] + 4 Photon [chloroplast] + 2 Plastoquinone-9 [chloroplast] + 0.00847227 prot_G00024 [chloroplast] + 0.00585607 prot_G00137 [chloroplast] + 0.00852701 prot_G00232 [chloroplast] + 0.0043989 prot_G00284 [chloroplast] + 0.00411388 prot_G00503 [chloroplast] + 0.00354605 prot_G00579 [chloroplast] + 0.0105973 prot_G00800 [chloroplast] + 0.00334461 prot_G00816 [chloroplast] + 0.00747528 prot_G01199 [chloroplast] + 0.0162694 prot_G01576 [chloroplast] + 0.0118793 prot_G01589 [chloroplast] + 0.0033811 prot_G01636 [chloroplast] + 0.0266649 prot_G01698 [chloroplast] + 0.0144323 prot_P56761 [chloroplast] + 0.00342562 prot_P56779 [chloroplast] + 0.00150243 prot_P56781 [chloroplast] + 0.0025454 prot_P56782 [chloroplast] + 0.00239724 prot_P56790 [chloroplast] + 0.00163125 prot_P60129 [chloroplast] + 0.00139477 prot_P61839 [chloroplast] + 0.00161446 prot_P62095 [chloroplast] + 0.00152104 prot_P62100 [chloroplast] + 0.00138054 prot_P62109 [chloroplast] + 0.00172321 prot_P62113 [chloroplast] => O2, oxygen [chloroplast] + 4 H+, proton [thylakoidLumen] + 2 Plastoquinol-9 [chloroplast]
   Genes: ATTanz_1_CG10300 and ATTanz_1_CG10540 and ATTanz_1_CG10730 and ATTanz_1_CG11040 and ATTanz_1_1G15490 and ATTanz_1_1G42390 and ATTanz_1_1G59910 and ATTanz_1_1G70640 and ATTanz_1_2G14190 and ATTanz_1_2G29960 and ATTanz_1_3G30260 and ATTanz_1_3G46540 and ATTanz_1_4G14150 and AtCg00070 and AtCg00080 and AtCg00220 and AtCg00270 and AtCg00300 and AtCg00550 and AtCg00560 and AtCg00570 and AtCg00580 and AtCg00690 and AtCg00700

4093. photosystem II, EC 1.10.3.9
   2 H2O, water [chloroplast] + 4 H+, proton [chloroplast] + 4 Photon [chloroplast] + 2 Plastoquinone-9 [chloroplast] + 0.00847227 prot_G00024 [chloroplast] + 0.00585607 prot_G00137 [chloroplast] + 0.00852701 prot_G00232 [chloroplast] + 0.0043989 prot_G00284 [chloroplast] + 0.00411388 prot_G00503 [chloroplast] + 0.00354605 prot_G00579 [chloroplast] + 0.0105973 prot_G00800 [chloroplast] + 0.00334461 prot_G00816 [chloroplast] + 0.00747528 prot_G01199 [chloroplast] + 0.0162694 prot_G01576 [chloroplast] + 0.0033811 prot_G01664 [chloroplast] + 0.0118793 prot_G01706 [chloroplast] + 0.014829 prot_G01779 [chloroplast] + 0.0144323 prot_P56761 [chloroplast] + 0.00342562 prot_P56779 [chloroplast] + 0.00150243 prot_P56781 [chloroplast] + 0.0025454 prot_P56782 [chloroplast] + 0.00239724 prot_P56790 [chloroplast] + 0.00163125 prot_P60129 [chloroplast] + 0.00139477 prot_P61839 [chloroplast] + 0.00161446 prot_P62095 [chloroplast] + 0.00152104 prot_P62100 [chloroplast] + 0.00138054 prot_P62109 [chloroplast] + 0.00172321 prot_P62113 [chloroplast] => O2, oxygen [chloroplast] + 4 H+, proton [thylakoidLumen] + 2 Plastoquinol-9 [chloroplast]
   Genes: ATTanz_1_CG10190 and ATTanz_1_CG10430 and ATTanz_1_CG10730 and ATTanz_1_CG11260 and ATTanz_1_1G15490 and ATTanz_1_1G42390 and ATTanz_1_1G59910 and ATTanz_1_1G70640 and ATTanz_1_2G14190 and ATTanz_1_2G29960 and ATTanz_1_3G30260 and ATTanz_1_3G46540 and ATTanz_1_4G14150 and AtCg00070 and AtCg00080 and AtCg00220 and AtCg00270 and AtCg00300 and AtCg00550 and AtCg00560 and AtCg00570 and AtCg00580 and AtCg00690 and AtCg00700

4094. photosystem II, EC 1.10.3.9
   2 H2O, water [chloroplast] + 4 H+, proton [chloroplast] + 4 Photon [chloroplast] + 2 Plastoquinone-9 [chloroplast] + 0.00847227 prot_G00024 [chloroplast] + 0.00585607 prot_G00137 [chloroplast] + 0.00852701 prot_G00232 [chloroplast] + 0.0043989 prot_G00284 [chloroplast] + 0.00411388 prot_G00503 [chloroplast] + 0.00354605 prot_G00579 [chloroplast] + 0.0105973 prot_G00800 [chloroplast] + 0.00334461 prot_G00816 [chloroplast] + 0.00747528 prot_G01199 [chloroplast] + 0.0118793 prot_G01575 [chloroplast] + 0.0170967 prot_G01601 [chloroplast] + 0.0033811 prot_G01636 [chloroplast] + 0.014829 prot_G01779 [chloroplast] + 0.0144323 prot_P56761 [chloroplast] + 0.00342562 prot_P56779 [chloroplast] + 0.00150243 prot_P56781 [chloroplast] + 0.0025454 prot_P56782 [chloroplast] + 0.00239724 prot_P56790 [chloroplast] + 0.00163125 prot_P60129 [chloroplast] + 0.00139477 prot_P61839 [chloroplast] + 0.00161446 prot_P62095 [chloroplast] + 0.00152104 prot_P62100 [chloroplast] + 0.00138054 prot_P62109 [chloroplast] + 0.00172321 prot_P62113 [chloroplast] => O2, oxygen [chloroplast] + 4 H+, proton [thylakoidLumen] + 2 Plastoquinol-9 [chloroplast]
   Genes: ATTanz_1_CG10110 and ATTanz_1_CG10430 and ATTanz_1_CG11030 and ATTanz_1_CG11040 and ATTanz_1_1G15490 and ATTanz_1_1G42390 and ATTanz_1_1G59910 and ATTanz_1_1G70640 and ATTanz_1_2G14190 and ATTanz_1_2G29960 and ATTanz_1_3G30260 and ATTanz_1_3G46540 and ATTanz_1_4G14150 and AtCg00070 and AtCg00080 and AtCg00220 and AtCg00270 and AtCg00300 and AtCg00550 and AtCg00560 and AtCg00570 and AtCg00580 and AtCg00690 and AtCg00700

4095. photosystem II, EC 1.10.3.9
   2 H2O, water [chloroplast] + 4 H+, proton [chloroplast] + 4 Photon [chloroplast] + 2 Plastoquinone-9 [chloroplast] + 0.00847227 prot_G00024 [chloroplast] + 0.00585607 prot_G00137 [chloroplast] + 0.00852701 prot_G00232 [chloroplast] + 0.0043989 prot_G00284 [chloroplast] + 0.00411388 prot_G00503 [chloroplast] + 0.00354605 prot_G00579 [chloroplast] + 0.0105973 prot_G00800 [chloroplast] + 0.00334461 prot_G00816 [chloroplast] + 0.00747528 prot_G01199 [chloroplast] + 0.0170967 prot_G01601 [chloroplast] + 0.0266649 prot_G01619 [chloroplast] + 0.0033811 prot_G01636 [chloroplast] + 0.0118793 prot_G01726 [chloroplast] + 0.0144323 prot_P56761 [chloroplast] + 0.00342562 prot_P56779 [chloroplast] + 0.00150243 prot_P56781 [chloroplast] + 0.0025454 prot_P56782 [chloroplast] + 0.00239724 prot_P56790 [chloroplast] + 0.00163125 prot_P60129 [chloroplast] + 0.00139477 prot_P61839 [chloroplast] + 0.00161446 prot_P62095 [chloroplast] + 0.00152104 prot_P62100 [chloroplast] + 0.00138054 prot_P62109 [chloroplast] + 0.00172321 prot_P62113 [chloroplast] => O2, oxygen [chloroplast] + 4 H+, proton [thylakoidLumen] + 2 Plastoquinol-9 [chloroplast]
   Genes: ATTanz_1_CG10040 and ATTanz_1_CG10500 and ATTanz_1_CG11030 and ATTanz_1_CG11040 and ATTanz_1_1G15490 and ATTanz_1_1G42390 and ATTanz_1_1G59910 and ATTanz_1_1G70640 and ATTanz_1_2G14190 and ATTanz_1_2G29960 and ATTanz_1_3G30260 and ATTanz_1_3G46540 and ATTanz_1_4G14150 and AtCg00070 and AtCg00080 and AtCg00220 and AtCg00270 and AtCg00300 and AtCg00550 and AtCg00560 and AtCg00570 and AtCg00580 and AtCg00690 and AtCg00700

4096. photosystem II, EC 1.10.3.9
   2 H2O, water [chloroplast] + 4 H+, proton [chloroplast] + 4 Photon [chloroplast] + 2 Plastoquinone-9 [chloroplast] + 0.00847227 prot_G00024 [chloroplast] + 0.00585607 prot_G00137 [chloroplast] + 0.00852701 prot_G00232 [chloroplast] + 0.0043989 prot_G00284 [chloroplast] + 0.00411388 prot_G00503 [chloroplast] + 0.00354605 prot_G00579 [chloroplast] + 0.0105973 prot_G00800 [chloroplast] + 0.00334461 prot_G00816 [chloroplast] + 0.00747528 prot_G01199 [chloroplast] + 0.0033811 prot_G01568 [chloroplast] + 0.0118793 prot_G01589 [chloroplast] + 0.0170967 prot_G01639 [chloroplast] + 0.014829 prot_G01779 [chloroplast] + 0.0144323 prot_P56761 [chloroplast] + 0.00342562 prot_P56779 [chloroplast] + 0.00150243 prot_P56781 [chloroplast] + 0.0025454 prot_P56782 [chloroplast] + 0.00239724 prot_P56790 [chloroplast] + 0.00163125 prot_P60129 [chloroplast] + 0.00139477 prot_P61839 [chloroplast] + 0.00161446 prot_P62095 [chloroplast] + 0.00152104 prot_P62100 [chloroplast] + 0.00138054 prot_P62109 [chloroplast] + 0.00172321 prot_P62113 [chloroplast] => O2, oxygen [chloroplast] + 4 H+, proton [thylakoidLumen] + 2 Plastoquinol-9 [chloroplast]
   Genes: ATTanz_1_CG10300 and ATTanz_1_CG10430 and ATTanz_1_CG10930 and ATTanz_1_CG10940 and ATTanz_1_1G15490 and ATTanz_1_1G42390 and ATTanz_1_1G59910 and ATTanz_1_1G70640 and ATTanz_1_2G14190 and ATTanz_1_2G29960 and ATTanz_1_3G30260 and ATTanz_1_3G46540 and ATTanz_1_4G14150 and AtCg00070 and AtCg00080 and AtCg00220 and AtCg00270 and AtCg00300 and AtCg00550 and AtCg00560 and AtCg00570 and AtCg00580 and AtCg00690 and AtCg00700

4097. photosystem II, EC 1.10.3.9
   2 H2O, water [chloroplast] + 4 H+, proton [chloroplast] + 4 Photon [chloroplast] + 2 Plastoquinone-9 [chloroplast] + 0.00847227 prot_G00024 [chloroplast] + 0.00585607 prot_G00137 [chloroplast] + 0.00852701 prot_G00232 [chloroplast] + 0.0043989 prot_G00284 [chloroplast] + 0.00411388 prot_G00503 [chloroplast] + 0.00354605 prot_G00579 [chloroplast] + 0.0105973 prot_G00800 [chloroplast] + 0.00334461 prot_G00816 [chloroplast] + 0.00747528 prot_G01199 [chloroplast] + 0.0033811 prot_G01568 [chloroplast] + 0.0170967 prot_G01639 [chloroplast] + 0.0266649 prot_G01698 [chloroplast] + 0.0118793 prot_G01706 [chloroplast] + 0.0144323 prot_P56761 [chloroplast] + 0.00342562 prot_P56779 [chloroplast] + 0.00150243 prot_P56781 [chloroplast] + 0.0025454 prot_P56782 [chloroplast] + 0.00239724 prot_P56790 [chloroplast] + 0.00163125 prot_P60129 [chloroplast] + 0.00139477 prot_P61839 [chloroplast] + 0.00161446 prot_P62095 [chloroplast] + 0.00152104 prot_P62100 [chloroplast] + 0.00138054 prot_P62109 [chloroplast] + 0.00172321 prot_P62113 [chloroplast] => O2, oxygen [chloroplast] + 4 H+, proton [thylakoidLumen] + 2 Plastoquinol-9 [chloroplast]
   Genes: ATTanz_1_CG10190 and ATTanz_1_CG10540 and ATTanz_1_CG10930 and ATTanz_1_CG10940 and ATTanz_1_1G15490 and ATTanz_1_1G42390 and ATTanz_1_1G59910 and ATTanz_1_1G70640 and ATTanz_1_2G14190 and ATTanz_1_2G29960 and ATTanz_1_3G30260 and ATTanz_1_3G46540 and ATTanz_1_4G14150 and AtCg00070 and AtCg00080 and AtCg00220 and AtCg00270 and AtCg00300 and AtCg00550 and AtCg00560 and AtCg00570 and AtCg00580 and AtCg00690 and AtCg00700

4098. photosystem II, EC 1.10.3.9
   2 H2O, water [chloroplast] + 4 H+, proton [chloroplast] + 4 Photon [chloroplast] + 2 Plastoquinone-9 [chloroplast] + 0.00847227 prot_G00024 [chloroplast] + 0.00585607 prot_G00137 [chloroplast] + 0.00852701 prot_G00232 [chloroplast] + 0.0043989 prot_G00284 [chloroplast] + 0.00411388 prot_G00503 [chloroplast] + 0.00354605 prot_G00579 [chloroplast] + 0.0105973 prot_G00800 [chloroplast] + 0.00334461 prot_G00816 [chloroplast] + 0.00747528 prot_G01199 [chloroplast] + 0.0118793 prot_G01575 [chloroplast] + 0.0162694 prot_G01576 [chloroplast] + 0.0266649 prot_G01619 [chloroplast] + 0.0033811 prot_G01664 [chloroplast] + 0.0144323 prot_P56761 [chloroplast] + 0.00342562 prot_P56779 [chloroplast] + 0.00150243 prot_P56781 [chloroplast] + 0.0025454 prot_P56782 [chloroplast] + 0.00239724 prot_P56790 [chloroplast] + 0.00163125 prot_P60129 [chloroplast] + 0.00139477 prot_P61839 [chloroplast] + 0.00161446 prot_P62095 [chloroplast] + 0.00152104 prot_P62100 [chloroplast] + 0.00138054 prot_P62109 [chloroplast] + 0.00172321 prot_P62113 [chloroplast] => O2, oxygen [chloroplast] + 4 H+, proton [thylakoidLumen] + 2 Plastoquinol-9 [chloroplast]
   Genes: ATTanz_1_CG10110 and ATTanz_1_CG10500 and ATTanz_1_CG10730 and ATTanz_1_CG11260 and ATTanz_1_1G15490 and ATTanz_1_1G42390 and ATTanz_1_1G59910 and ATTanz_1_1G70640 and ATTanz_1_2G14190 and ATTanz_1_2G29960 and ATTanz_1_3G30260 and ATTanz_1_3G46540 and ATTanz_1_4G14150 and AtCg00070 and AtCg00080 and AtCg00220 and AtCg00270 and AtCg00300 and AtCg00550 and AtCg00560 and AtCg00570 and AtCg00580 and AtCg00690 and AtCg00700

4099. photosystem II, EC 1.10.3.9
   2 H2O, water [chloroplast] + 4 H+, proton [chloroplast] + 4 Photon [chloroplast] + 2 Plastoquinone-9 [chloroplast] + 0.00847227 prot_G00024 [chloroplast] + 0.00585607 prot_G00137 [chloroplast] + 0.00852701 prot_G00232 [chloroplast] + 0.0043989 prot_G00284 [chloroplast] + 0.00411388 prot_G00503 [chloroplast] + 0.00354605 prot_G00579 [chloroplast] + 0.0105973 prot_G00800 [chloroplast] + 0.00334461 prot_G00816 [chloroplast] + 0.00747528 prot_G01199 [chloroplast] + 0.0033811 prot_G01568 [chloroplast] + 0.0170967 prot_G01601 [chloroplast] + 0.0266649 prot_G01696 [chloroplast] + 0.0118793 prot_G01726 [chloroplast] + 0.0144323 prot_P56761 [chloroplast] + 0.00342562 prot_P56779 [chloroplast] + 0.00150243 prot_P56781 [chloroplast] + 0.0025454 prot_P56782 [chloroplast] + 0.00239724 prot_P56790 [chloroplast] + 0.00163125 prot_P60129 [chloroplast] + 0.00139477 prot_P61839 [chloroplast] + 0.00161446 prot_P62095 [chloroplast] + 0.00152104 prot_P62100 [chloroplast] + 0.00138054 prot_P62109 [chloroplast] + 0.00172321 prot_P62113 [chloroplast] => O2, oxygen [chloroplast] + 4 H+, proton [thylakoidLumen] + 2 Plastoquinol-9 [chloroplast]
   Genes: ATTanz_1_CG10040 and ATTanz_1_CG10590 and ATTanz_1_CG10940 and ATTanz_1_CG11030 and ATTanz_1_1G15490 and ATTanz_1_1G42390 and ATTanz_1_1G59910 and ATTanz_1_1G70640 and ATTanz_1_2G14190 and ATTanz_1_2G29960 and ATTanz_1_3G30260 and ATTanz_1_3G46540 and ATTanz_1_4G14150 and AtCg00070 and AtCg00080 and AtCg00220 and AtCg00270 and AtCg00300 and AtCg00550 and AtCg00560 and AtCg00570 and AtCg00580 and AtCg00690 and AtCg00700

4100. photosystem II, EC 1.10.3.9
   2 H2O, water [chloroplast] + 4 H+, proton [chloroplast] + 4 Photon [chloroplast] + 2 Plastoquinone-9 [chloroplast] + 0.00847227 prot_G00024 [chloroplast] + 0.00585607 prot_G00137 [chloroplast] + 0.00852701 prot_G00232 [chloroplast] + 0.0043989 prot_G00284 [chloroplast] + 0.00411388 prot_G00503 [chloroplast] + 0.00354605 prot_G00579 [chloroplast] + 0.0105973 prot_G00800 [chloroplast] + 0.00334461 prot_G00816 [chloroplast] + 0.00747528 prot_G01199 [chloroplast] + 0.0033811 prot_G01636 [chloroplast] + 0.0170967 prot_G01639 [chloroplast] + 0.0266649 prot_G01696 [chloroplast] + 0.0118793 prot_G01726 [chloroplast] + 0.0144323 prot_P56761 [chloroplast] + 0.00342562 prot_P56779 [chloroplast] + 0.00150243 prot_P56781 [chloroplast] + 0.0025454 prot_P56782 [chloroplast] + 0.00239724 prot_P56790 [chloroplast] + 0.00163125 prot_P60129 [chloroplast] + 0.00139477 prot_P61839 [chloroplast] + 0.00161446 prot_P62095 [chloroplast] + 0.00152104 prot_P62100 [chloroplast] + 0.00138054 prot_P62109 [chloroplast] + 0.00172321 prot_P62113 [chloroplast] => O2, oxygen [chloroplast] + 4 H+, proton [thylakoidLumen] + 2 Plastoquinol-9 [chloroplast]
   Genes: ATTanz_1_CG10040 and ATTanz_1_CG10590 and ATTanz_1_CG10930 and ATTanz_1_CG11040 and ATTanz_1_1G15490 and ATTanz_1_1G42390 and ATTanz_1_1G59910 and ATTanz_1_1G70640 and ATTanz_1_2G14190 and ATTanz_1_2G29960 and ATTanz_1_3G30260 and ATTanz_1_3G46540 and ATTanz_1_4G14150 and AtCg00070 and AtCg00080 and AtCg00220 and AtCg00270 and AtCg00300 and AtCg00550 and AtCg00560 and AtCg00570 and AtCg00580 and AtCg00690 and AtCg00700

4101. photosystem II, EC 1.10.3.9
   2 H2O, water [chloroplast] + 4 H+, proton [chloroplast] + 4 Photon [chloroplast] + 2 Plastoquinone-9 [chloroplast] + 0.00847227 prot_G00024 [chloroplast] + 0.00585607 prot_G00137 [chloroplast] + 0.00852701 prot_G00232 [chloroplast] + 0.0043989 prot_G00284 [chloroplast] + 0.00411388 prot_G00503 [chloroplast] + 0.00354605 prot_G00579 [chloroplast] + 0.00334461 prot_G00816 [chloroplast] + 0.00721216 prot_G01079 [chloroplast] + 0.0106338 prot_G01365 [chloroplast] + 0.0106965 prot_G01588 [chloroplast] + 0.0170967 prot_G01673 [chloroplast] + 0.0266649 prot_G01698 [chloroplast] + 0.0033811 prot_G01740 [chloroplast] + 0.0144323 prot_P56761 [chloroplast] + 0.00342562 prot_P56779 [chloroplast] + 0.00150243 prot_P56781 [chloroplast] + 0.0025454 prot_P56782 [chloroplast] + 0.00239724 prot_P56790 [chloroplast] + 0.00163125 prot_P60129 [chloroplast] + 0.00139477 prot_P61839 [chloroplast] + 0.00161446 prot_P62095 [chloroplast] + 0.00152104 prot_P62100 [chloroplast] + 0.00138054 prot_P62109 [chloroplast] + 0.00172321 prot_P62113 [chloroplast] => O2, oxygen [chloroplast] + 4 H+, proton [thylakoidLumen] + 2 Plastoquinol-9 [chloroplast]
   Genes: ATTanz_1_CG10360 and ATTanz_1_CG10540 and ATTanz_1_CG11160 and ATTanz_1_CG11250 and ATTanz_1_1G15490 and ATTanz_1_1G42390 and ATTanz_1_1G59910 and ATTanz_1_1G70640 and ATTanz_1_2G14190 and ATTanz_1_2G29960 and ATTanz_1_3G30260 and ATTanz_1_4G28350 and ATTanz_1_5G66040 and AtCg00070 and AtCg00080 and AtCg00220 and AtCg00270 and AtCg00300 and AtCg00550 and AtCg00560 and AtCg00570 and AtCg00580 and AtCg00690 and AtCg00700

4102. photosystem II, EC 1.10.3.9
   2 H2O, water [chloroplast] + 4 H+, proton [chloroplast] + 4 Photon [chloroplast] + 2 Plastoquinone-9 [chloroplast] + 0.00847227 prot_G00024 [chloroplast] + 0.00585607 prot_G00137 [chloroplast] + 0.00852701 prot_G00232 [chloroplast] + 0.0043989 prot_G00284 [chloroplast] + 0.00411388 prot_G00503 [chloroplast] + 0.00354605 prot_G00579 [chloroplast] + 0.0105973 prot_G00800 [chloroplast] + 0.00334461 prot_G00816 [chloroplast] + 0.00747528 prot_G01199 [chloroplast] + 0.0033811 prot_G01568 [chloroplast] + 0.0170967 prot_G01601 [chloroplast] + 0.0118793 prot_G01706 [chloroplast] + 0.014829 prot_G01779 [chloroplast] + 0.0144323 prot_P56761 [chloroplast] + 0.00342562 prot_P56779 [chloroplast] + 0.00150243 prot_P56781 [chloroplast] + 0.0025454 prot_P56782 [chloroplast] + 0.00239724 prot_P56790 [chloroplast] + 0.00163125 prot_P60129 [chloroplast] + 0.00139477 prot_P61839 [chloroplast] + 0.00161446 prot_P62095 [chloroplast] + 0.00152104 prot_P62100 [chloroplast] + 0.00138054 prot_P62109 [chloroplast] + 0.00172321 prot_P62113 [chloroplast] => O2, oxygen [chloroplast] + 4 H+, proton [thylakoidLumen] + 2 Plastoquinol-9 [chloroplast]
   Genes: ATTanz_1_CG10190 and ATTanz_1_CG10430 and ATTanz_1_CG10940 and ATTanz_1_CG11030 and ATTanz_1_1G15490 and ATTanz_1_1G42390 and ATTanz_1_1G59910 and ATTanz_1_1G70640 and ATTanz_1_2G14190 and ATTanz_1_2G29960 and ATTanz_1_3G30260 and ATTanz_1_3G46540 and ATTanz_1_4G14150 and AtCg00070 and AtCg00080 and AtCg00220 and AtCg00270 and AtCg00300 and AtCg00550 and AtCg00560 and AtCg00570 and AtCg00580 and AtCg00690 and AtCg00700

4103. photosystem II, EC 1.10.3.9
   2 H2O, water [chloroplast] + 4 H+, proton [chloroplast] + 4 Photon [chloroplast] + 2 Plastoquinone-9 [chloroplast] + 0.00847227 prot_G00024 [chloroplast] + 0.00585607 prot_G00137 [chloroplast] + 0.00852701 prot_G00232 [chloroplast] + 0.0043989 prot_G00284 [chloroplast] + 0.00411388 prot_G00503 [chloroplast] + 0.00354605 prot_G00579 [chloroplast] + 0.0105973 prot_G00800 [chloroplast] + 0.00334461 prot_G00816 [chloroplast] + 0.00747528 prot_G01199 [chloroplast] + 0.0033811 prot_G01636 [chloroplast] + 0.0170967 prot_G01639 [chloroplast] + 0.0118793 prot_G01706 [chloroplast] + 0.014829 prot_G01779 [chloroplast] + 0.0144323 prot_P56761 [chloroplast] + 0.00342562 prot_P56779 [chloroplast] + 0.00150243 prot_P56781 [chloroplast] + 0.0025454 prot_P56782 [chloroplast] + 0.00239724 prot_P56790 [chloroplast] + 0.00163125 prot_P60129 [chloroplast] + 0.00139477 prot_P61839 [chloroplast] + 0.00161446 prot_P62095 [chloroplast] + 0.00152104 prot_P62100 [chloroplast] + 0.00138054 prot_P62109 [chloroplast] + 0.00172321 prot_P62113 [chloroplast] => O2, oxygen [chloroplast] + 4 H+, proton [thylakoidLumen] + 2 Plastoquinol-9 [chloroplast]
   Genes: ATTanz_1_CG10190 and ATTanz_1_CG10430 and ATTanz_1_CG10930 and ATTanz_1_CG11040 and ATTanz_1_1G15490 and ATTanz_1_1G42390 and ATTanz_1_1G59910 and ATTanz_1_1G70640 and ATTanz_1_2G14190 and ATTanz_1_2G29960 and ATTanz_1_3G30260 and ATTanz_1_3G46540 and ATTanz_1_4G14150 and AtCg00070 and AtCg00080 and AtCg00220 and AtCg00270 and AtCg00300 and AtCg00550 and AtCg00560 and AtCg00570 and AtCg00580 and AtCg00690 and AtCg00700

4104. photosystem II, EC 1.10.3.9
   2 H2O, water [chloroplast] + 4 H+, proton [chloroplast] + 4 Photon [chloroplast] + 2 Plastoquinone-9 [chloroplast] + 0.00847227 prot_G00024 [chloroplast] + 0.00585607 prot_G00137 [chloroplast] + 0.00852701 prot_G00232 [chloroplast] + 0.0043989 prot_G00284 [chloroplast] + 0.00411388 prot_G00503 [chloroplast] + 0.00354605 prot_G00579 [chloroplast] + 0.0105973 prot_G00800 [chloroplast] + 0.00334461 prot_G00816 [chloroplast] + 0.00747528 prot_G01199 [chloroplast] + 0.0118793 prot_G01575 [chloroplast] + 0.0162694 prot_G01576 [chloroplast] + 0.0266649 prot_G01696 [chloroplast] + 0.0033811 prot_G01740 [chloroplast] + 0.0144323 prot_P56761 [chloroplast] + 0.00342562 prot_P56779 [chloroplast] + 0.00150243 prot_P56781 [chloroplast] + 0.0025454 prot_P56782 [chloroplast] + 0.00239724 prot_P56790 [chloroplast] + 0.00163125 prot_P60129 [chloroplast] + 0.00139477 prot_P61839 [chloroplast] + 0.00161446 prot_P62095 [chloroplast] + 0.00152104 prot_P62100 [chloroplast] + 0.00138054 prot_P62109 [chloroplast] + 0.00172321 prot_P62113 [chloroplast] => O2, oxygen [chloroplast] + 4 H+, proton [thylakoidLumen] + 2 Plastoquinol-9 [chloroplast]
   Genes: ATTanz_1_CG10110 and ATTanz_1_CG10590 and ATTanz_1_CG10730 and ATTanz_1_CG11160 and ATTanz_1_1G15490 and ATTanz_1_1G42390 and ATTanz_1_1G59910 and ATTanz_1_1G70640 and ATTanz_1_2G14190 and ATTanz_1_2G29960 and ATTanz_1_3G30260 and ATTanz_1_3G46540 and ATTanz_1_4G14150 and AtCg00070 and AtCg00080 and AtCg00220 and AtCg00270 and AtCg00300 and AtCg00550 and AtCg00560 and AtCg00570 and AtCg00580 and AtCg00690 and AtCg00700

4105. photosystem II, EC 1.10.3.9
   2 H2O, water [chloroplast] + 4 H+, proton [chloroplast] + 4 Photon [chloroplast] + 2 Plastoquinone-9 [chloroplast] + 0.00847227 prot_G00024 [chloroplast] + 0.00585607 prot_G00137 [chloroplast] + 0.00852701 prot_G00232 [chloroplast] + 0.0043989 prot_G00284 [chloroplast] + 0.00411388 prot_G00503 [chloroplast] + 0.00354605 prot_G00579 [chloroplast] + 0.0105973 prot_G00800 [chloroplast] + 0.00334461 prot_G00816 [chloroplast] + 0.00747528 prot_G01199 [chloroplast] + 0.0162694 prot_G01576 [chloroplast] + 0.0266649 prot_G01619 [chloroplast] + 0.0118793 prot_G01706 [chloroplast] + 0.0033811 prot_G01740 [chloroplast] + 0.0144323 prot_P56761 [chloroplast] + 0.00342562 prot_P56779 [chloroplast] + 0.00150243 prot_P56781 [chloroplast] + 0.0025454 prot_P56782 [chloroplast] + 0.00239724 prot_P56790 [chloroplast] + 0.00163125 prot_P60129 [chloroplast] + 0.00139477 prot_P61839 [chloroplast] + 0.00161446 prot_P62095 [chloroplast] + 0.00152104 prot_P62100 [chloroplast] + 0.00138054 prot_P62109 [chloroplast] + 0.00172321 prot_P62113 [chloroplast] => O2, oxygen [chloroplast] + 4 H+, proton [thylakoidLumen] + 2 Plastoquinol-9 [chloroplast]
   Genes: ATTanz_1_CG10190 and ATTanz_1_CG10500 and ATTanz_1_CG10730 and ATTanz_1_CG11160 and ATTanz_1_1G15490 and ATTanz_1_1G42390 and ATTanz_1_1G59910 and ATTanz_1_1G70640 and ATTanz_1_2G14190 and ATTanz_1_2G29960 and ATTanz_1_3G30260 and ATTanz_1_3G46540 and ATTanz_1_4G14150 and AtCg00070 and AtCg00080 and AtCg00220 and AtCg00270 and AtCg00300 and AtCg00550 and AtCg00560 and AtCg00570 and AtCg00580 and AtCg00690 and AtCg00700